A KEGG organism pathway
Organism: Sphingomonas sp. CL5.1 (Prokaryotes > Bacteria > Alphaproteobacteria > Sphingomonas)
Genes are placed on KEGG's reference pathway by orthology. The organism may not use every step.

## Reaction sequence 1
1. UDP => dUDP. dUDP + Thioredoxin disulfide + H2O <=> Thioredoxin + UDP (R02018, EC 1.17.4.1). Catalysed by ribonucleoside-diphosphate reductase alpha chain: F9288_14270; ribonucleoside-diphosphate reductase beta chain: F9288_17405.
2. dUDP <=> dUTP. ATP + dUDP <=> ADP + dUTP (R02331, EC 2.7.4.6). Catalysed by nucleoside-diphosphate kinase: ndk (F9288_16010).
3. dUTP => dUMP. dUTP + H2O <=> dUMP + Diphosphate (R02100, EC 3.6.1.23). Catalysed by dUTP diphosphatase: dut (F9288_10175).
4. dUMP => dTMP. dUMP + 5,10-Methylenetetrahydrofolate <=> Dihydrofolate + dTMP (R02101, EC 2.1.1.45). Catalysed by thymidylate synthase: thyA (F9288_19540).
5. dTMP => dTDP. ATP + dTMP <=> ADP + dTDP (R02094, EC 2.7.4.9). Catalysed by dTMP kinase: tmk (F9288_15935).
6. dTDP <=> dTTP. ATP + dTDP <=> ADP + dTTP (R02093, EC 2.7.4.6). Catalysed by nucleoside-diphosphate kinase: ndk.

## Reaction sequence 2
1. UMP <=> UDP. ATP + UMP <=> ADP + UDP (R00158, EC 2.7.4.22). Catalysed by uridylate kinase: F9288_16560.
2. UDP <=> UTP. ATP + UDP <=> ADP + UTP (R00156, EC 2.7.4.6). Catalysed by nucleoside-diphosphate kinase: ndk.
3. UTP => CTP. ATP + UTP + Ammonia <=> ADP + Orthophosphate + CTP (R00571, EC 6.3.4.2). Catalysed by CTP synthase: F9288_11630. Alternatively: ATP + UTP + L-Glutamine + H2O <=> ADP + Orthophosphate + CTP + L-Glutamate (R00573, EC 6.3.4.2). Catalysed by CTP synthase: F9288_11630.
4. CTP <=> CDP. ATP + CDP <=> ADP + CTP (R00570, EC 2.7.4.6). Catalysed by nucleoside-diphosphate kinase: ndk.

## Reaction sequence 3
1. ADP => dADP. dADP + Thioredoxin disulfide + H2O <=> Thioredoxin + ADP (R02017, EC 1.17.4.1). Catalysed by ribonucleoside-diphosphate reductase alpha chain: F9288_14270; ribonucleoside-diphosphate reductase beta chain: F9288_17405.
2. dADP => dATP. ATP + dADP <=> ADP + dATP (R01137, EC 2.7.4.6). Catalysed by nucleoside-diphosphate kinase: ndk.
3. New starting compound: GDP => dGDP. dGDP + Thioredoxin disulfide + H2O <=> GDP + Thioredoxin (R02019, EC 1.17.4.1). Catalysed by ribonucleoside-diphosphate reductase alpha chain: F9288_14270; ribonucleoside-diphosphate reductase beta chain: F9288_17405.
4. dGDP => dGTP. ATP + dGDP <=> ADP + dGTP (R01857, EC 2.7.4.6). Catalysed by nucleoside-diphosphate kinase: ndk.
5. New starting compound: CDP => dCDP. dCDP + Thioredoxin disulfide + H2O <=> Thioredoxin + CDP (R02024, EC 1.17.4.1). Catalysed by ribonucleoside-diphosphate reductase alpha chain: F9288_14270; ribonucleoside-diphosphate reductase beta chain: F9288_17405.
6. dCDP <=> dCTP. ATP + dCDP <=> ADP + dCTP (R02326, EC 2.7.4.6). Catalysed by nucleoside-diphosphate kinase: ndk.
7. New starting compound: UDP => dUDP. Reaction R02018 (F9288_14270, F9288_17405), as in step 1 of reaction sequence 1.
8. dUDP <=> dUTP. Reaction R02331 (ndk), as in step 2 of reaction sequence 1.

## Reaction sequence 4
1. L-Glutamine => Carbamoyl phosphate. 2 ATP + L-Glutamine + HCO3- + H2O <=> 2 ADP + Orthophosphate + L-Glutamate + Carbamoyl phosphate (R00575, EC 6.3.5.5). Catalysed by carbamoyl-phosphate synthase large subunit: carB (F9288_14720); carbamoyl-phosphate synthase small subunit: carA (F9288_14715).
2. Carbamoyl phosphate => N-Carbamoyl-L-aspartate. Carbamoyl phosphate + L-Aspartate <=> Orthophosphate + N-Carbamoyl-L-aspartate (R01397, EC 2.1.3.2). Catalysed by aspartate carbamoyltransferase catalytic subunit: F9288_11100.
3. N-Carbamoyl-L-aspartate <=> (S)-Dihydroorotate. (S)-Dihydroorotate + H2O <=> N-Carbamoyl-L-aspartate (R01993, EC 3.5.2.3). Catalysed by dihydroorotase: F9288_03020, F9288_11095.
4. (S)-Dihydroorotate <=> Orotate. (S)-Dihydroorotate + Quinone <=> Orotate + Hydroquinone (R01868, EC 1.3.5.2). Catalysed by dihydroorotate dehydrogenase: F9288_21185.
5. Orotate + 5-Phospho-alpha-D-ribose 1-diphosphate <=> Orotidine 5'-phosphate. Orotidine 5'-phosphate + Diphosphate <=> Orotate + 5-Phospho-alpha-D-ribose 1-diphosphate (R01870, EC 2.4.2.10). Catalysed by orotate phosphoribosyltransferase: F9288_03220.
6. Orotidine 5'-phosphate => UMP. Orotidine 5'-phosphate <=> UMP + CO2 (R00965, EC 4.1.1.23). Catalysed by orotidine-5'-phosphate decarboxylase: pyrF (F9288_14950).

## Further reactions
  3-Oxopropanoate => 3-Hydroxypropanoate. 3-Hydroxypropanoate + NADP+ <=> 3-Oxopropanoate + NADPH + H+ (R09289, EC 1.1.1.-). Catalysed by 3-hydroxypropanoate dehydrogenase: F9288_08710.
  UMP => Uridine. UMP + H2O <=> Uridine + Orthophosphate (R00963, EC 3.1.3.5). Catalysed by 5'/3'-nucleotidase: surE (F9288_07790).
  dUMP => dUDP. ATP + dUMP <=> ADP + dUDP (R02098, EC 2.7.4.9). Catalysed by dTMP kinase: tmk.
  dUMP => Deoxyuridine. dUMP + H2O <=> Deoxyuridine + Orthophosphate (R02102, EC 3.1.3.5). Catalysed by 5'/3'-nucleotidase: surE.
  Deoxyuridine => dUMP. ATP + Deoxyuridine <=> ADP + dUMP (R02099, EC 2.7.1.21). Catalysed by thymidine kinase: F9288_20525.
  dTMP => Thymidine. dTMP + H2O <=> Thymidine + Orthophosphate (R01569, EC 3.1.3.5). Catalysed by 5'/3'-nucleotidase: surE.
  Thymidine => dTMP. ATP + Thymidine <=> ADP + dTMP (R01567, EC 2.7.1.21). Catalysed by thymidine kinase: F9288_20525.
  dTTP => dTMP. dTTP + H2O <=> dTMP + Diphosphate (R11323, EC 3.6.1.9, 3.6.1.-). Catalysed by nucleoside triphosphate diphosphatase: mazG (F9288_15965); nucleoside triphosphate pyrophosphatase: maf (F9288_05220), maf (F9288_05665).
  UTP => UMP. UTP + H2O <=> UMP + Diphosphate (R00662, EC 3.6.1.9, 3.6.1.-). Catalysed by nucleoside triphosphate diphosphatase: mazG; nucleoside triphosphate pyrophosphatase: maf.
  CTP => CMP. CTP + H2O <=> CMP + Diphosphate (R00515, EC 3.6.1.9, 3.6.1.-). Catalysed by nucleoside triphosphate diphosphatase: mazG; nucleoside triphosphate pyrophosphatase: maf.
  CMP => Cytidine. CMP + H2O <=> Cytidine + Orthophosphate (R00511, EC 3.1.3.5). Catalysed by 5'/3'-nucleotidase: surE.
  CMP <=> CDP. ATP + CMP <=> ADP + CDP (R00512, EC 2.7.4.25). Catalysed by CMP/dCMP kinase: F9288_19180.
  dCMP => Deoxycytidine. dCMP + H2O <=> Deoxycytidine + Orthophosphate (R01664, EC 3.1.3.5). Catalysed by 5'/3'-nucleotidase: surE.
  dCMP <=> dCDP. ATP + dCMP <=> ADP + dCDP (R01665, EC 2.7.4.25). Catalysed by CMP/dCMP kinase: F9288_19180.
  2'-Deoxy-5-hydroxymethylcytidine-5'-diphosphate => 2'-Deoxy-5-hydroxymethylcytidine-5'-triphosphate. 2'-Deoxy-5-hydroxymethylcytidine-5'-diphosphate + ATP <=> 2'-Deoxy-5-hydroxymethylcytidine-5'-triphosphate + ADP (R00139, EC 2.7.4.6). Catalysed by nucleoside-diphosphate kinase: ndk.
  Deoxycytidine => Deoxyuridine. Deoxycytidine + H2O <=> Deoxyuridine + Ammonia (R02485, EC 3.5.4.5). Catalysed by cytidine deaminase: F9288_08150.
  dCTP => dUTP. dCTP + H2O <=> dUTP + Ammonia (R02325, EC 3.5.4.13). Catalysed by dCTP deaminase: F9288_20010.
  Cytidine => Uridine. Cytidine + H2O <=> Uridine + Ammonia (R01878, EC 3.5.4.5). Catalysed by cytidine deaminase: F9288_08150.
  3'-UMP => Uridine. 3'-UMP + H2O <=> Uridine + Orthophosphate (R01877, EC 3.1.3.6). Catalysed by 5'/3'-nucleotidase: surE.
  3'-CMP => Cytidine. 3'-CMP + H2O <=> Cytidine + Orthophosphate (R02370, EC 3.1.3.6). Catalysed by 5'/3'-nucleotidase: surE.

This pathway is Pyrimidine metabolism - Sphingomonas sp. CL5.1.
KEGG pathway spcl00240
Class: Metabolism > Nucleotide metabolism

## Modules complete in this genome
  Pyrimidine ribonucleotide biosynthesis, UMP => UDP/UTP,CDP/CTP (M00052)
  Deoxyribonucleotide biosynthesis, ADP/GDP/CDP/UDP => dATP/dGTP/dCTP/dUTP (M00053)
  Pyrimidine deoxyribonucleotide biosynthesis, UDP => dTTP (M00938)
